1290427.3 (emmamglass/PATHGENN): Purine metabolism
Organism: Rickettsia prowazekii str. NMRC Madrid E
31 reactions and 26 genes.
The model file names no subsystems; reactions are grouped by the subsystem or pathway that their identifiers have in BiGG, VMH, KEGG or MetaCyc, so a group may be only a fragment of its pathway.
Gene identifiers with a prefix, such as arp:NIES39_E02730, appear to be sequence matches in KEGG and can belong to other species.

reaction | equation | compartment | EC | gene rule | PMID
rxn35429_c: Adenylate Cyclase, Nucleus | ATP -> cAMP + PPi + H+ | cytosol | 4.6.1.1 | arp:NIES39_E02730 or lfs:HFV01_24045 or aol:S58_15540 or lep:Lepto7376_4199 | -
rxn35443_c: Guanylate Cyclase, Nucleus | GTP -> cGMP + PPi + H+ | cytosol | 4.6.1.1, 4.6.1.2 | arp:NIES39_E02730 or lfs:HFV01_24045 or aol:S58_15540 or lep:Lepto7376_4199 | -
rxn33490_c: Sulfate Adenylyltransferase | APS + PPi -> Sulfate + ATP | cytosol | 2.7.7.4 | sno:Snov_3279 or pmob:HG718_01310 or brc:BCCGELA001_32535 or mpri:MP3633_1963 | -
rxn27688_c: Adenylylsulfate Kinase | ATP + APS <-> 3-phosphoadenylylsulfate + ADP + H+ | cytosol | 2.7.1.25 | sno:Snov_3279 or pmob:HG718_01310 or brc:BCCGELA001_32535 | -
rxn33193_c: Gtp Diphosphokinase | ATP + GTP <-> Guanosine 5'-triphosphate,3'-diphosphate + AMP + 2 H+ | cytosol | 2.7.6.5 | kon:CONE_0723 | -
rxn33412_c: Guanosine-5'-Triphosphate,3'-Diphosphate Pyrophosphatase | H2O + Guanosine 5'-triphosphate,3'-diphosphate -> Guanosine 3',5'-bis(diphosphate) + Phosphate + H+ | cytosol | 3.6.1.11, 3.6.1.40 | rpn:H374_7900 or tid:Thein_0147 | -
rxn33062_c: Guanosine-3',5'-bis(diphosphate) 3'-pyrophosphohydrolase | H2O + Guanosine 3',5'-bis(diphosphate) -> PPi + GDP | cytosol | 3.1.7.2 | rbe:RBE_0806 or rfe:RF_0438 | -
rxn30429_c: 2'-Deoxyguanosine 5'-diphosphate:oxidized-thioredoxin | GDP + trdrd <-> dGDP + H2O + trdox | cytosol | 1.17.4.1 | rpr:RP512 or rpn:H374_5520 or rpn:H374_5530 | -
rxn33383_c: Dgdp Phosphotransferase | ATP + dGDP <-> ADP + dGTP | cytosol | 2.7.4.6 | rpr:RP055 | -
rxn01352_c: dGTP triphosphohydrolase | dGTP + H2O <-> Deoxyguanosine + Triphosphate + H+ | cytosol | 3.1.5.1 | rpr:RP064 | -
rxn32974_c: 2'-Deoxyguanosine 5'-triphosphate diphosphohydrolase | H2O + dGTP -> PPi + 2 H+ + dGMP | cytosol | 3.6.1.-, 3.6.1.19 | cst:CLOST_0588 | -
rxn32939_c: Dgmp Phosphotransferase | dGMP + ATP + H+ <-> ADP + dGDP | cytosol | 2.7.4.12, 2.7.4.8 | rpr:RP765 | -
rxn30428_c: 2'-Deoxyadenosine 5'-diphosphate:oxidized-thioredoxin | ADP + trdrd <-> dADP + H2O + trdox | cytosol | 1.17.4.1 | rpr:RP512 or rpn:H374_5520 or rpn:H374_5530 | -
rxn32473_c: Atp:Damp Phosphotransferase | dAMP + ATP + H+ <-> ADP + dADP | cytosol | 2.7.4.11, 2.7.4.3 | rpr:RP638 | -
rxn31847_c: Dadp Phosphotransferase | ATP + dADP <-> dATP + ADP | cytosol | 2.7.4.6 | rpr:RP055 | -
rxn27685_c: Adenylokinase | ATP + AMP + H+ <-> 2 ADP | cytosol | 2.7.4.3 | rpr:RP638 | -
rxn38233_c: 3.6.4.9-RXN | H2O + ATP -> ADP + Phosphate + H+ | cytosol | 3.6.1.15, 3.6.1.3, 3.6.1.5 | tim:GMBLW1_08140 | -
rxn37546_c: Phosphoribosylaminoimidazole-Succinocarboxamide Synthetase | 5'-Phosphoribosyl-4-carboxy-5-aminoimidazole + ATP + L-Aspartate -> SAICAR + ADP + Phosphate + 2 H+ | cytosol | 6.3.2.6 | rpl:H375_4000 | -
rxn33573_c: ATP:IDP phosphotransferase | IDP + ATP <-> ITP + ADP | cytosol | 2.7.4.6 | rpr:RP055 | -
rxn32148_c: Inosine 5'-triphosphate pyrophosphohydrolase | H2O + ITP -> IMP + PPi + 2 H+ | cytosol | 3.6.1.-, 3.6.1.19, 3.6.1.8 | cst:CLOST_0588 | -
rxn14393_c: ATP:ADP phosphatransferase | -> | several | - | rpr:RP055 | - Closed in the default model.
rxn33024_c: Gdp Phosphotransferase | ATP + GDP <-> ADP + GTP | cytosol | 2.7.4.6 | rpr:RP055 | -
rxn02517_c: Atp:Didp Phosphotransferase | dIDP + ATP <-> dITP + ADP | cytosol | 2.7.4.6 | rpr:RP055 | -
rxn02518_c: 2'-Deoxyinosine-5'-triphosphate pyrophosphohydrolase | H2O + dITP -> dIMP + PPi + 2 H+ | cytosol | 3.6.1.-, 3.6.1.19 | cst:CLOST_0588 | -
rxn01962_c: XTP pyrophosphohydrolase | XTP + H2O -> XMP + PPi + 2 H+ | cytosol | 3.6.1.-, 3.6.1.19, 3.6.1.66 | cst:CLOST_0588 | -
rxn33568_c: GTP diphosphohydrolase (diphosphate-forming) | H2O + GTP -> PPi + 2 H+ + GMP | cytosol | 3.6.1.19, 3.6.1.8 | cst:CLOST_0588 | -
rxn32176_c: Guanylate Kinase | GMP + ATP + H+ <-> ADP + GDP | cytosol | 2.7.4.8 | rpr:RP765 | -
rxn35431_c: APS:ATP adenylyltransferase | ATP + APS -> Sulfate + H+ + AppppA | cytosol | 2.7.7.53 | suli:C1J05_04215 | -
rxn00133_c: P1,P4-Bis(5'-Adenosyl)-Tetraphosphate Adenylohydrolase | AppppA + H2O <-> ATP + AMP + H+ | cytosol | 3.6.1.17, 3.6.1.61 | mhd:Marky_0630 | -
rxn35428_c: ADP:ATP adenylyltransferase | ATP + ADP -> Phosphate + H+ + AppppA | cytosol | 2.7.7.53 | suli:C1J05_04215 | -
rxn33256_c: Guanine Deaminase | H2O + H+ + Guanine -> XAN + NH3 | cytosol | 3.5.4.3 | rru:Rru_A0650 | -

Genes: rpr:RP064, arp:NIES39_E02730, lfs:HFV01_24045, aol:S58_15540, lep:Lepto7376_4199, sno:Snov_3279, pmob:HG718_01310, brc:BCCGELA001_32535, mpri:MP3633_1963, kon:CONE_0723, rpr:RP512, rpn:H374_5520, rpn:H374_5530, mhd:Marky_0630, rpr:RP638, tim:GMBLW1_08140, rpl:H375_4000, rpn:H374_7900, tid:Thein_0147, rbe:RBE_0806, rfe:RF_0438, rpr:RP055, rpr:RP765, cst:CLOST_0588, suli:C1J05_04215, rru:Rru_A0650